One subsystem of SRR9220502.asm1 (Gibbons-Lab/2021_microbiome_course_data), a genome-scale metabolic model of an organism or community that the file does not name: 60 reactions and 118 genes.
The model file names no subsystems; reactions are grouped by the subsystem or pathway that their identifiers have in BiGG, VMH, KEGG or MetaCyc, so a group may be only a fragment of its pathway.

1. ATP synthase (four protons for one ATP) (periplasm), EC 3.6.3.14
   ADP [cytosol] + 4 H+ [periplasm] + Phosphate [cytosol] <=> ATP [cytosol] + H2O [cytosol] + 3 H+ [cytosol]
   Genes: (k141_49_18 and k141_49_19 and k141_49_20 and k141_49_21 and k141_49_22 and k141_49_23 and k141_49_24 and k141_49_25) or (k141_49_17 and k141_49_18 and k141_49_19 and k141_49_20 and k141_49_21 and k141_49_22 and k141_49_23 and k141_49_24 and k141_49_25)

2. Calcium transport via ABC system, EC 3.6.3.8
   ATP [cytosol] + Calcium [extracellular space] + H2O [cytosol] => ADP [cytosol] + Calcium [cytosol] + H+ [cytosol] + Phosphate [cytosol]
   Genes: k141_65_138

3. CYO1b
   2 Ferrocytochrome c C42H53FeN8O6S2 + 0.5 O2 => 2 Ferricytochrome c C42H52FeN8O6S2 + H2O  (cytosol)
   Genes: k141_127_63 and k141_127_64

4. Cytochrome oxidase bd (ubiquinol-8: 2 protons)
   2 H+ [cytosol] + 0.5 O2 [cytosol] + Ubiquinol-8 [cytosol] => H2O [cytosol] + 2 H+ [extracellular space] + Ubiquinone-8 [cytosol]
   Genes: k141_118_10 or (k141_118_10 and k141_80_22) or (k141_118_10 and k141_118_11 and k141_127_62 and k141_127_63 and k141_127_64 and k141_127_65 and k141_127_66) or (k141_118_10 and k141_127_62 and k141_127_63 and k141_127_64 and k141_127_65 and k141_127_66 and k141_29_38)

5. Cytochrome oxidase bd (ubiquinol-8: 2 protons) (periplasm)
   2 H+ [cytosol] + 0.5 O2 [cytosol] + Ubiquinol-8 [cytosol] => H2O [cytosol] + 2 H+ [periplasm] + Ubiquinone-8 [cytosol]
   Genes: (k141_118_10 and k141_118_11) or (k141_29_37 and k141_29_38) or (k141_118_10 and k141_118_11 and k141_118_9)

6. Cytochrome oxidase bo3 (ubiquinol-8: 4 protons) (periplasm)
   4 H+ [cytosol] + 0.5 O2 [cytosol] + Ubiquinol-8 [cytosol] => H2O [cytosol] + 4 H+ [periplasm] + Ubiquinone-8 [cytosol]
   Genes: k141_127_62 and k141_127_63 and k141_127_64 and k141_127_65

7. Cytochrome c oxidase aa3  2 protons1 electron    periplasm
   2 Ferrocytochrome c C42H53FeN8O6S2 [cytosol] + 2 H+ [cytosol] + 0.5 O2 [cytosol] => 2 Ferricytochrome c C42H52FeN8O6S2 [cytosol] + H2O [cytosol] + 2 H+ [periplasm]
   Genes: k141_127_63 and k141_127_64

8. Formate dehydrogenase (quinone-8) (periplasm)
   Formate [periplasm] + 2 H+ [cytosol] + Ubiquinone-8 [cytosol] => CO2 [periplasm] + H+ [periplasm] + Ubiquinol-8 [cytosol]
   Genes: (k141_81_25 and k141_81_26) or (k141_16_20 and k141_16_21 and k141_16_22) or (k141_16_22 and k141_81_25 and k141_81_26) or (k141_81_25 and k141_81_26 and k141_81_27)

9. Formate dehydrogenase (quinone-8) (periplasm), EC 1.2.2.1
   Formate [periplasm] + 2 H+ [cytosol] + Ubiquinone-8 [cytosol] => CO2 [cytosol] + H+ [periplasm] + Ubiquinol-8 [cytosol]
   Genes: (k141_16_20 and k141_16_21 and k141_16_22) or (k141_81_25 and k141_81_26 and k141_81_27)

10. Glycerol-3-phosphate dehydrogenase (ubiquinone-8)
   Glycerol 3-phosphate + Ubiquinone-8 => Dihydroxyacetone phosphate + Ubiquinol-8  (cytosol)
   Genes: k141_25_113 or (k141_100_6 and k141_100_7) or (k141_100_6 and k141_100_7 and k141_100_8)

11. Glucose dehydrogenase (ubiquinone-8 as acceptor) (periplasm)
   D-Glucose [periplasm] + H2O [periplasm] + Ubiquinone-8 [cytosol] => D-Gluconate [periplasm] + H+ [periplasm] + Ubiquinol-8 [cytosol]
   Genes: k141_108_147 or k141_54_50

12. Hydrogenase (ubiquinone-8: 2 protons) (periplasm)
   Hydrogen [cytosol] + 2 H+ [cytosol] + Ubiquinone-8 [cytosol] => 2 H+ [periplasm] + Ubiquinol-8 [cytosol]
   Genes: (k141_29_43 and k141_29_44) or (k141_35_124 and k141_35_127) or (k141_29_42 and k141_29_43 and k141_29_44) or (k141_35_124 and k141_35_125 and k141_35_126 and k141_35_127) or (k141_116_221 and k141_35_447 and k141_35_448 and k141_35_449 and k141_35_451 and k141_35_452) or (k141_35_447 and k141_35_448 and k141_35_449 and k141_35_450 and k141_35_451 and k141_35_452)

13. D-lactate dehydrogenase
   D-Lactate + Ubiquinone-8 => Pyruvate + Ubiquinol-8  (cytosol)
   Genes: k141_100_118 or (k141_35_149 and k141_35_150 and k141_35_151)

14. Pyruvate oxidase
   H2O + Pyruvate + Ubiquinone-8 => Acetate + CO2 + Ubiquinol-8  (cytosol)
   Genes: k141_54_12

15. L-Lactate dehydrogenase (ubiquinone), EC 1.1.2.3
   L-Lactate + Ubiquinone-8 => Pyruvate + Ubiquinol-8  (cytosol)
   Genes: k141_94_80 or (k141_117_24 and k141_117_25 and k141_117_26)

16. NADH dehydrogenase (ubiquinone-8 & 3 protons) (periplasm), EC 1.6.5.3
   4 H+ [cytosol] + NADH [cytosol] + Ubiquinone-8 [cytosol] => 3 H+ [periplasm] + NAD+ [cytosol] + Ubiquinol-8 [cytosol]
   Genes: (k141_116_26 and k141_116_27 and k141_116_28 and k141_116_29 and k141_116_30 and k141_116_31 and k141_116_33 and k141_116_34 and k141_116_35 and k141_116_36 and k141_116_37) or (k141_116_25 and k141_116_26 and k141_116_27 and k141_116_28 and k141_116_29 and k141_116_30 and k141_116_31 and k141_116_32 and k141_116_33 and k141_116_34 and k141_116_35 and k141_116_36 and k141_116_37)

17. NADH dehydrogenase (ubiquinone-8 )
   H+ + NADH + Ubiquinone-8 => NAD+ + Ubiquinol-8  (cytosol)
   Genes: k141_108_73 or k141_116_25 or k141_18_83 or k141_29_20 or k141_49_43 or (k141_116_25 and k141_116_26 and k141_116_27 and k141_116_28 and k141_116_29 and k141_116_30 and k141_116_31 and k141_116_32 and k141_116_33 and k141_116_34 and k141_116_35 and k141_116_36 and k141_116_37) or (k141_116_25 and k141_116_26 and k141_116_27 and k141_116_28 and k141_116_29 and k141_116_30 and k141_116_31 and k141_116_32 and k141_116_33 and k141_116_34 and k141_116_35 and k141_116_36 and k141_116_37 and k141_18_83)

18. NADPH Quinone Reductase (Ubiquinone-8)
   H+ + NADPH + Ubiquinone-8 => NADP+ + Ubiquinol-8  (cytosol)
   Genes: k141_123_45 or k141_35_101

19. NAD transhydrogenase, EC 1.6.1.1, 1.6.1.2, 1.6.1.3
   NAD+ + NADPH => NADH + NADP+  (cytosol)
   Genes: k141_30_367 or k141_81_96 or (k141_30_367 and k141_30_368)

20. Nitrate reductase (Ubiquinol-8)
   2 H+ [cytosol] + Nitrate [cytosol] + Ubiquinol-8 [cytosol] => H2O [cytosol] + 2 H+ [extracellular space] + Nitrite [cytosol] + Ubiquinone-8 [cytosol]
   Genes: k141_72_62 or (k141_16_29 and k141_16_30 and k141_16_32)

21. Nitrite Reductase (NADH), EC 1.7.1.15, 1.7.1.4
   5 H+ + 3 NADH + Nitrite => 2 H2O + 3 NAD+ + Ammonium  (cytosol)
   Genes: k141_25_168 or (k141_25_167 and k141_25_168)

22. Nitrate reductase (Ubiquinol-8) (periplasm)
   2 H+ [cytosol] + Nitrate [cytosol] + Ubiquinol-8 [cytosol] => H2O [cytosol] + 2 H+ [periplasm] + Nitrite [cytosol] + Ubiquinone-8 [cytosol]
   Genes: (k141_16_29 and k141_16_30 and k141_16_31 and k141_16_32) or (k141_72_62 and k141_72_63 and k141_72_64 and k141_72_65)

23. Polyphosphate kinase
   ATP + Phosphate => ADP + Diphosphate  (cytosol)
   Genes: k141_116_235

24. Polyphosphate kinase
   ATP + Diphosphate => ADP + Inorganic triphosphate  (cytosol)
   Genes: k141_116_235

25. Quinol monooxygenase (Ubiquinol-8)
   2 O2 + Ubiquinol-8 => 2 H+ + 2 Superoxide anion + Ubiquinone-8  (cytosol)
   Genes: k141_35_100

26. Succinate dehyrdogenase
   FADH2 + Ubiquinone-8 => FAD + Ubiquinol-8  (cytosol)
   Genes: k141_108_69 or (k141_118_28 and k141_118_29 and k141_118_30 and k141_118_31)

27. Succinate dehydrogenase (irreversible)
   Ubiquinone-8 + Succinate => Fumarate + Ubiquinol-8  (cytosol)
   Genes: (k141_118_28 and k141_118_29) or (k141_118_28 and k141_118_29 and k141_118_31) or (k141_118_28 and k141_118_29 and k141_118_30 and k141_118_31)

28. Tetrathionate Dehydrogenase ubiquinone 8  periplasm
   Ubiquinol-8 [cytosol] + Tetrathionate [periplasm] => 2 H+ [periplasm] + Ubiquinone-8 [cytosol] + 2 Thiosulfate [periplasm]
   Genes: k141_123_67

29. Thiosulfate Dehydrogenase menaquinone 8  periplasm
   2 H+ [periplasm] + Menaquinol 8 [cytosol] + Thiosulfate [periplasm] => Hydrogen sulfide [periplasm] + 2 H+ [cytosol] + Menaquinone 8 [cytosol] + Sulfite [periplasm]
   Genes: k141_30_299 and k141_30_300 and k141_80_29

30. Formate Dehydrogenase (menaquinone-8) (periplasm)
   Formate [periplasm] + 2 H+ [cytosol] + Menaquinone 8 [cytosol] => CO2 [periplasm] + H+ [periplasm] + Menaquinol 8 [cytosol]
   Genes: (k141_81_25 and k141_81_26) or (k141_16_20 and k141_16_21 and k141_16_22) or (k141_16_22 and k141_81_25 and k141_81_26) or (k141_81_25 and k141_81_26 and k141_81_27)

31. Cytochrome oxidase bd (menaquinol-8: 2 protons) (periplasm)
   2 H+ [cytosol] + Menaquinol 8 [cytosol] + 0.5 O2 [cytosol] => H2O [cytosol] + 2 H+ [periplasm] + Menaquinone 8 [cytosol]
   Genes: (k141_118_10 and k141_118_11) or (k141_29_37 and k141_29_38) or (k141_118_10 and k141_118_11 and k141_80_21 and k141_80_22)

32. Formate Dehydrogenase (menaquinone-8) (periplasm), EC 1.2.2.1
   Formate [periplasm] + 2 H+ [cytosol] + Menaquinone 8 [cytosol] => CO2 [cytosol] + H+ [periplasm] + Menaquinol 8 [cytosol]
   Genes: (k141_16_20 and k141_16_21 and k141_16_22) or (k141_81_25 and k141_81_26 and k141_81_27)

33. Dimethyl sulfoxide reductase (Menaquinol 8) (periplasm)
   Dimethyl sulfoxide [periplasm] + Menaquinol 8 [cytosol] => Dimethyl sulfide [periplasm] + H2O [periplasm] + Menaquinone 8 [cytosol]
   Genes: k141_30_96 or k141_80_30 or (k141_30_95 and k141_30_96) or (k141_80_29 and k141_80_30) or (k141_80_29 and k141_80_30 and k141_80_31) or (k141_30_380 and k141_30_382 and k141_30_383 and k141_80_30)

34. Glycerol-3-phosphate dehydrogenase (menaquinone-8)
   Glycerol 3-phosphate + Menaquinone 8 => Dihydroxyacetone phosphate + Menaquinol 8  (cytosol)
   Genes: k141_25_113 or (k141_100_6 and k141_100_7) or (k141_100_6 and k141_100_7 and k141_100_8)

35. Nitrate reductase (Menaquinol-8)
   2 H+ [cytosol] + Menaquinol 8 [cytosol] + Nitrate [cytosol] => H2O [cytosol] + 2 H+ [extracellular space] + Menaquinone 8 [cytosol] + Nitrite [cytosol]
   Genes: k141_16_29 and k141_16_30 and k141_16_32 and k141_72_62

36. Hydrogenase (menaquinone8: 2 protons) (periplasm)
   Hydrogen [cytosol] + 2 H+ [cytosol] + Menaquinone 8 [cytosol] => 2 H+ [periplasm] + Menaquinol 8 [cytosol]
   Genes: (k141_29_43 and k141_29_44) or (k141_35_124 and k141_35_127) or (k141_29_42 and k141_29_43 and k141_29_44) or (k141_35_124 and k141_35_125 and k141_35_126 and k141_35_127)

37. Nitrate reductase (Menaquinol-8) (periplasm)
   2 H+ [cytosol] + Menaquinol 8 [cytosol] + Nitrate [cytosol] => H2O [cytosol] + 2 H+ [periplasm] + Menaquinone 8 [cytosol] + Nitrite [cytosol]
   Genes: (k141_72_62 and k141_72_63) or (k141_72_62 and k141_72_63 and k141_72_65) or (k141_16_29 and k141_16_30 and k141_16_31 and k141_16_32) or (k141_72_62 and k141_72_63 and k141_72_64 and k141_72_65)

38. L-Lactate dehydrogenase (menaquinone), EC 1.1.2.3
   L-Lactate + Menaquinone 8 => Menaquinol 8 + Pyruvate  (cytosol)
   Genes: k141_94_80 or (k141_117_24 and k141_117_25 and k141_117_26)

39. Quinol monooxygenase (menaquinol 8)
   Menaquinol 8 + 2 O2 => 2 H+ + Menaquinone 8 + 2 Superoxide anion  (cytosol)
   Genes: k141_35_100

40. NADH dehydrogenase (menaquinone-8 & 0 protons)
   H+ + Menaquinone 8 + NADH => Menaquinol 8 + NAD+  (cytosol)
   Genes: k141_108_73 or k141_18_83 or k141_29_20 or k141_49_43 or (k141_116_25 and k141_116_26 and k141_116_27 and k141_116_28 and k141_116_29 and k141_116_32 and k141_116_33 and k141_116_35 and k141_116_36 and k141_35_452) or (k141_116_25 and k141_116_26 and k141_116_27 and k141_116_28 and k141_116_29 and k141_116_30 and k141_116_31 and k141_116_32 and k141_116_33 and k141_116_34 and k141_116_35 and k141_116_36 and k141_116_37) or (k141_116_25 and k141_116_26 and k141_116_27 and k141_116_28 and k141_116_29 and k141_116_30 and k141_116_31 and k141_116_32 and k141_116_33 and k141_116_34 and k141_116_35 and k141_116_36 and k141_116_37 and k141_18_83)

41. Tetrathionate Dehydrogenase menaquinone 8  periplasm
   Menaquinol 8 [cytosol] + Tetrathionate [periplasm] => 2 H+ [periplasm] + Menaquinone 8 [cytosol] + 2 Thiosulfate [periplasm]
   Genes: k141_123_67

42. NADH dehydrogenase (menaquinone-8 & 3 protons) (periplasm), EC 1.6.5.3
   4 H+ [cytosol] + Menaquinone 8 [cytosol] + NADH [cytosol] => 3 H+ [periplasm] + Menaquinol 8 [cytosol] + NAD+ [cytosol]
   Genes: (k141_116_26 and k141_116_27 and k141_116_28 and k141_116_29 and k141_116_30 and k141_116_31 and k141_116_33 and k141_116_34 and k141_116_35 and k141_116_36 and k141_116_37) or (k141_116_25 and k141_116_26 and k141_116_27 and k141_116_28 and k141_116_29 and k141_116_30 and k141_116_31 and k141_116_32 and k141_116_33 and k141_116_34 and k141_116_35 and k141_116_36 and k141_116_37)

43. Trimethylamine N-oxide reductase (menaquinol 8) (periplasm)
   H+ [periplasm] + Menaquinol 8 [cytosol] + Trimethylamine N-oxide [periplasm] => H2O [periplasm] + Menaquinone 8 [cytosol] + Trimethylamine [periplasm]
   Genes: k141_30_96 or (k141_29_27 and k141_29_28) or (k141_30_95 and k141_30_96)

44. NADPH Quinone Reductase (Menaquinone-8)
   H+ + Menaquinone 8 + NADPH => Menaquinol 8 + NADP+  (cytosol)
   Genes: k141_29_20 or k141_35_101 or (k141_116_201 and k141_116_32)

45. Thiosulfate Dehydrogenase Demethylmenaquinol 8  periplasm
   2-Demethylmenaquinol 8 [cytosol] + 2 H+ [periplasm] + Thiosulfate [periplasm] => 2-Demethylmenaquinone 8 [cytosol] + Hydrogen sulfide [periplasm] + 2 H+ [cytosol] + Sulfite [periplasm]
   Genes: k141_30_299 and k141_30_300 and k141_80_29

46. Glycerol-3-phosphate dehydrogenase (demethylmenaquinone-8), EC 1.1.99.5
   2-Demethylmenaquinone 8 + Glycerol 3-phosphate => 2-Demethylmenaquinol 8 + Dihydroxyacetone phosphate  (cytosol)
   Genes: (k141_100_6 and k141_100_7) or (k141_100_6 and k141_100_7 and k141_100_8)

47. Dimethyl sulfoxide reductase (Demethylmenaquinol 8) (periplasm)
   2-Demethylmenaquinol 8 [cytosol] + Dimethyl sulfoxide [periplasm] => 2-Demethylmenaquinone 8 [cytosol] + Dimethyl sulfide [periplasm] + H2O [periplasm]
   Genes: k141_30_96 or k141_80_30 or (k141_30_95 and k141_30_96) or (k141_80_29 and k141_80_30) or (k141_80_29 and k141_80_30 and k141_80_31)

48. Hydrogenase (Demethylmenaquinone-8: 2 protons) (periplasm), EC 1.18.99.1
   2-Demethylmenaquinone 8 [cytosol] + Hydrogen [cytosol] + 2 H+ [cytosol] => 2-Demethylmenaquinol 8 [cytosol] + 2 H+ [periplasm]
   Genes: (k141_29_43 and k141_29_44) or (k141_35_124 and k141_35_127) or (k141_29_42 and k141_29_43 and k141_29_44) or (k141_35_124 and k141_35_125 and k141_35_126 and k141_35_127)

49. Tetrathionate Dehydrogenase Demethylmenaquinol 8 periplasm
   2-Demethylmenaquinol 8 [cytosol] + Tetrathionate [periplasm] => 2-Demethylmenaquinone 8 [cytosol] + 2 H+ [periplasm] + 2 Thiosulfate [periplasm]
   Genes: k141_123_67

50. NADH dehydrogenase (demethylmenaquinone-8 & 3 protons) (periplasm), EC 1.6.5.3
   2-Demethylmenaquinone 8 [cytosol] + 4 H+ [cytosol] + NADH [cytosol] => 2-Demethylmenaquinol 8 [cytosol] + 3 H+ [periplasm] + NAD+ [cytosol]
   Genes: (k141_116_26 and k141_116_27 and k141_116_28 and k141_116_29 and k141_116_30 and k141_116_31 and k141_116_33 and k141_116_34 and k141_116_35 and k141_116_36 and k141_116_37) or (k141_116_25 and k141_116_26 and k141_116_27 and k141_116_28 and k141_116_29 and k141_116_30 and k141_116_31 and k141_116_32 and k141_116_33 and k141_116_34 and k141_116_35 and k141_116_36 and k141_116_37)

51. Trimethylamine N-oxide reductase (demethylmenaquinol 8) (periplasm)
   2-Demethylmenaquinol 8 [cytosol] + H+ [periplasm] + Trimethylamine N-oxide [periplasm] => 2-Demethylmenaquinone 8 [cytosol] + H2O [periplasm] + Trimethylamine [periplasm]
   Genes: k141_30_96 or (k141_29_27 and k141_29_28) or (k141_30_95 and k141_30_96)

52. NADH dehydrogenase (demethylmenaquinone-8 & 0 protons)
   2-Demethylmenaquinone 8 + H+ + NADH => 2-Demethylmenaquinol 8 + NAD+  (cytosol)
   Genes: k141_108_73 or k141_18_83 or k141_29_20 or k141_49_43 or (k141_116_25 and k141_116_26 and k141_116_27 and k141_116_28 and k141_116_29 and k141_116_32 and k141_116_33 and k141_116_35 and k141_116_36 and k141_35_452) or (k141_116_25 and k141_116_26 and k141_116_27 and k141_116_28 and k141_116_29 and k141_116_30 and k141_116_31 and k141_116_32 and k141_116_33 and k141_116_34 and k141_116_35 and k141_116_36 and k141_116_37) or (k141_116_25 and k141_116_26 and k141_116_27 and k141_116_28 and k141_116_29 and k141_116_30 and k141_116_31 and k141_116_32 and k141_116_33 and k141_116_34 and k141_116_35 and k141_116_36 and k141_116_37 and k141_18_83)

53. NADPH Quinone Reductase (2-Demethylmenaquinone-8)
   2-Demethylmenaquinone 8 + H+ + NADPH => 2-Demethylmenaquinol 8 + NADP+  (cytosol)
   Genes: k141_35_101

54. Thiosulfate Dehydrogenase ubiquinone 8  periplasm
   2 H+ [periplasm] + Ubiquinol-8 [cytosol] + Thiosulfate [periplasm] => Hydrogen sulfide [periplasm] + 2 H+ [cytosol] + Ubiquinone-8 [cytosol] + Sulfite [periplasm]
   Genes: k141_30_299 and k141_30_300 and k141_80_29

55. NAD(P) transhydrogenase, EC 1.6.1.1
   2 H+ [extracellular space] + NADH [cytosol] + NADP+ [cytosol] => 2 H+ [cytosol] + NAD+ [cytosol] + NADPH [cytosol]
   Genes: k141_81_96

56. NAD(P) transhydrogenase (periplasm), EC 1.6.1.1
   2 H+ [periplasm] + NADH [cytosol] + NADP+ [cytosol] => 2 H+ [cytosol] + NAD+ [cytosol] + NADPH [cytosol]
   Genes: k141_81_96 or (k141_30_367 and k141_30_368)

57. Thioredoxin reductase (NADPH), EC 1.6.4.5, 1.8.1.9
   H+ + NADPH + Oxidized thioredoxin => NADP+ + Reduced thioredoxin  (cytosol)
   Genes: k141_118_123 or k141_25_32 or k141_39_17 or k141_69_48 or k141_80_23 or k141_98_6 or (k141_25_32 and k141_39_17) or (k141_39_17 and k141_80_23) or (k141_80_23 and k141_98_6)

58. Trithionate Reductase
   Ubiquinol-8 [cytosol] + Trithionate [extracellular space] => 4 H+ [cytosol] + Ubiquinone-8 [cytosol] + Sulfite [extracellular space] + Thiosulfate [extracellular space]
   Genes: k141_123_67

59. Crotonobetainyl-CoA: carnitine CoA transferase, EC 2.8.3.21
   L-Carnitine + Crotonobetainyl-CoA <=> L-Carnitinyl-CoA + Crotonobetaine  (cytosol)
   Genes: k141_108_65

60. Carnityl-CoA dehydratse, EC 4.2.1.149
   L-Carnitinyl-CoA <=> Crotonobetainyl-CoA + H2O  (cytosol)
   Genes: k141_108_63

Subsystem: Oxidative Phosphorylation